One subsystem of Model Exported from COBRA Toolbox (hongzhonglu/yeast_GEM_multi_omics_analysis), a genome-scale metabolic model of Saccharomyces cerevisiae S288C: 16 reactions and 21 genes.

1. citrate to cis-aconitate(3-), cytoplasmic
   citrate <-> cis-aconitate + H2O  (cytoplasm)
   Genes: ACO1

2. cis-aconitate(3-) to isocitrate
   cis-aconitate + H2O <-> isocitrate  (cytoplasm)
   Genes: ACO1

3. isocitrate dehydrogenase (NADP)
   isocitrate + NADP(+) <-> 2-oxoglutarate + carbon dioxide + NADPH  (cytoplasm)
   Genes: IDP2

4. fumarase, cytoplasmic
   fumarate + H2O <-> (S)-malate  (cytoplasm)
   Genes: FUM1

5. malate dehydrogenase, cytoplasmic
   (S)-malate + NAD <-> H+ + NADH + oxaloacetate  (cytoplasm)
   Genes: MDH2

6. malate dehydrogenase, peroxisomal
   (S)-malate + NAD <-> H+ + NADH + oxaloacetate  (cytoplasm)
   Genes: MDH3

7. cis-aconitate(3-) to isocitrate
   cis-aconitate + H2O <-> isocitrate  (cytoplasm)
   Genes: ACO1

8. isocitrate dehydrogenase
   isocitrate + NADP(+) -> 2-oxoglutarate + carbon dioxide + NADPH  (cytoplasm)
   Genes: IDP1

9. oxoglutarate dehydrogenase (lipoamide)
   2-oxoglutarate + H+ + lipoamide -> carbon dioxide + S(8)-succinyldihydrolipoamide  (cytoplasm)
   Genes: (KGD2 and LPD1 and KGD1 and KGD4) or (KGD2 and LPD1 and KGD1)

10. oxoglutarate dehydrogenase (dihydrolipoamide S-succinyltransferase)
   coenzyme A + S(8)-succinyldihydrolipoamide -> dihydrolipoamide + succinyl-CoA  (cytoplasm)
   Genes: (KGD2 and LPD1 and KGD1 and KGD4) or (KGD2 and LPD1 and KGD1)

11. succinate-CoA ligase (ADP-forming)
   ADP + phosphate + succinyl-CoA -> ATP + coenzyme A + succinate  (cytoplasm)
   Genes: LSC2 and LSC1

12. succinate dehydrogenase (ubiquinone-6)
   succinate + ubiquinone-6 <-> fumarate + ubiquinol-6  (cytoplasm)
   Genes: (SDH4 and SDH9 and SDH3 and SDH2) or (SDH4 and SDH3 and SDH1 and SDH2) or (SHH4 and SDH9 and SDH3 and SDH2)

13. fumarase
   fumarate + H2O <-> (S)-malate  (cytoplasm)
   Genes: FUM1

14. malate dehydrogenase
   (S)-malate + NAD <-> H+ + NADH + oxaloacetate  (cytoplasm)
   Genes: MDH1

15. citrate synthase
   acetyl-CoA + H2O + oxaloacetate -> citrate + coenzyme A + H+  (cytoplasm)
   Genes: CIT1 or CIT3

16. citrate to cis-aconitate(3-)
   citrate <-> cis-aconitate + H2O  (cytoplasm)
   Genes: ACO1

Genes: ACO1, CIT1, CIT3, FUM1, IDP2, MDH1, MDH2, MDH3, KGD2, LPD1, KGD1, KGD4, SDH4, SDH9, SDH3, SDH2, SDH1, SHH4, LSC2, LSC1, IDP1

Subsystem: Citrate cycle (TCA cycle)